Cardiolipin Biosynthesis CL(12:0/18:2(9Z,11Z)/22:0/25:0) (SMP0265682)

Organism: Mus musculus
Category: Metabolite Pathway / Metabolic

Summary:
Cardiolipin (CL) is an important component of the inner mitochondrial membrane where it constitutes about 20% of the total lipid composition. It is essential for the optimal function of numerous enzymes that are involved in mitochondrial energy metabolism (Wikipedia). Cardiolipin biosynthesis occurs mainly in the mitochondria, but there also exists an alternative synthesis route for CDP-diacylglycerol that takes place in the endoplasmic reticulum. This second route may supplement this pathway. All membrane-localized enzymes are coloured dark green in the image. First, dihydroxyacetone phosphate (or glycerone phosphate) from glycolysis is used by the cytosolic enzyme glycerol-3-phosphate dehydrogenase [NAD(+)] to synthesize sn-glycerol 3-phosphate. Second, the mitochondrial outer membrane enzyme glycerol-3-phosphate acyltransferase esterifies an acyl-group to the sn-1 position of sn-glycerol 3-phosphate to form 1-acyl-sn-glycerol 3-phosphate (lysophosphatidic acid or LPA). Third, the enzyme 1-acyl-sn-glycerol-3-phosphate acyltransferase converts LPA into phosphatidic acid (PA or 1,2-diacyl-sn-glycerol 3-phosphate) by esterifying an acyl-group to the sn-2 position of the glycerol backbone. PA is then transferred to the inner mitochondrial membrane to continue cardiolipin synthesis. Fourth, magnesium-dependent phosphatidate cytidylyltransferase catalyzes the conversion of PA into CDP-diacylglycerol. Fifth, CDP-diacylglycerol--glycerol-3-phosphate 3-phosphatidyltransferase synthesizes phosphatidylglycerophosphate (PGP). Sixth, phosphatidylglycerophosphatase and protein-tyrosine phosphatase dephosphorylates PGP to form phosphatidylglycerol (PG). Last, cardiolipin synthase catalyzes the synthesis of cardiolipin by transferring a phosphatidyl group from a second CDP-diacylglycerol to PG. It requires a divalent metal cation cofactor.

Proteins:
Glycerol-3-phosphate dehydrogenase [NAD(+)], cytoplasmic (Gpd1, P13707); Glycerol-3-phosphate dehydrogenase [NAD(+)], cytoplasmic (Gpd1, Q5DTS5); 1-Acyl-sn-glycerol-3-phosphate acyltransferase epsilon (Agpat5, Q9D1E8); 1-acyl-sn-glycerol-3-phosphate acyltransferase epsilon (Agpat5, Q8CGN6); Phosphatidate cytidylyltransferase 2 (Cds2, Q99L43); Phosphatidate cytidylyltransferase 2 (Cds2, Q6NSU1); CDP-diacylglycerol--glycerol-3-phosphate 3-phosphatidyltransferase, mitochondrial (Pgs1, Q8BHF7); CDP-diacylglycerol--glycerol-3-phosphate 3-phosphatidyltransferase, mitochondrial (Pgs1, Q8R4R7); Phosphatidylglycerophosphatase and protein-tyrosine phosphatase 1 (Ptpmt1, Q66GT5); Phosphatidylglycerophosphatase and protein-tyrosine phosphatase 1 (Ptpmt1, Q9D622); Glycerol-3-phosphate acyltransferase; Cardiolipin synthase

Genes in the diagram:
Gpam, Crls1

Metabolites:
(9Z,11Z)-Octadecadienoyl-CoA; CDP-DG(22:0/25:0); Coenzyme A; Cytidine monophosphate; Cytidine triphosphate; Dihydroxyacetone phosphate; Glycerol 3-phosphate; Hydrogen Ion; Lauroyl-CoA; LysoPA(12:0/0:0); NAD; NADH; PG(16:0/16:0); Phosphate; Pyrophosphate; Water

Reactions among these elements:
1. Dihydroxyacetone phosphate + NADH => Glycerol 3-phosphate + NAD; enzyme: Glycerol-3-phosphate dehydrogenase [NAD(+)], cytoplasmic (Gpd1)
2. Lauroyl-CoA + Glycerol 3-phosphate => Coenzyme A + LysoPA(12:0/0:0); enzyme: Glycerol-3-phosphate acyltransferase (Gpam), glycerol-3-phosphate acyltransferase

References:
PMID 3027100, PMID 3755721, PMID 3015943, PMID 1721057, PMID 16682971, PMID 16141072